purine nucleobases degradation II (anaerobic) in Streptococcus gordonii str. Challis substr. CH1
Subsystem of Generated by homology with MetaCyc database (JunGeng/Microbiota-D3), a genome-scale metabolic model of Streptococcus gordonii str. Challis substr. CH1. It holds 6 reactions and 6 genes.

1. serine hydroxymethyltransferase;5,10-methylenetetrahydrofolate:glycine hydroxymethyltransferase, EC 2.1.2.1
   L-serine + H4PteGlun ⇌ glycine + (-)CH2H4folate + H2O  (system)
   Genes: WP_012000557.1

2. NADP-dependent methylene tetrahydrofolate dehydrogenase;NADP+-dependent methylenetetrahydrofolate dehydrogenase;NADP-dependent methylenetetrahydrofolate dehydrogenase;5,10-methylenetetrahydrofolate:NADP+ oxidoreductase, EC 1.5.1.5
   (-)CH2H4folate + NADP+ ⇌ 5-10-METHENYL-THF-GLU-N + NADPH  (system)
   Genes: WP_012000162.1

3. methenyl tetrahydrofolate cyclohydrolase;methenyltetrahydrofolate cyclohydrolase;5,10-methenyltetrahydrofolate 5-hydrolase (decyclizing);5,10-methenyl-tetrahydropteroyl-[gamma-Glu] 5-hydrolase (decyclizing), EC 3.5.4.9
   5-10-METHENYL-THF-GLU-N + H2O ⇌ FORMYL-THF-GLU-N + H+  (system)
   Genes: WP_012000162.1 or WP_012130841.1

4. 2-iminopropanoate deaminase, EC 3.5.99.10
   2-iminopropanoate + H2O → ammonium + pyruvate  (system)
   Genes: WP_012000375.1

5. acetate kinase, EC 2.7.2.1
   acetate + ATP ⇌ acetyl phosphate + ADP  (system)
   Genes: WP_012130934.1

6. phosphate acetyltransferase;phosphotransacetylase, EC 2.3.1.8
   acetyl-CoA + phosphate ⇌ acetyl phosphate + CoA  (system)
   Genes: WP_012000620.1

Genes: WP_012000557.1, WP_012000375.1, WP_012130934.1, WP_012000620.1, WP_012000162.1, WP_012130841.1